Cellular response to anaerobic conditions in Saccharomyces cerevisiae S288C
Subsystem of Model Exported from COBRA Toolbox (hongzhonglu/yeast_GEM_multi_omics_analysis), a genome-scale metabolic model of Saccharomyces cerevisiae S288C. It holds 3 reactions and 2 genes.

1. soluble fumarate reductase (r_0455)
   FADH2 + fumarate <-> FAD + H+ + succinate  (cytoplasm)
   Genes: FRD1 [YEL047C]
   Note: model.S(601,351) curated (PR #222)

2. fumarate reductase (FMN) (r_1000)
   FMNH2 + fumarate <-> FMN + H+ + succinate  (cytoplasm)
   Genes: FRD1 [YEL047C]
   Note: MetaNetX ID curated (PR #220) | alternative MetaNetX ID MNXR99636 (PR #220) | model.S(601,767) curated (PR #222)

3. succinate:NAD+ oxidoreductase (r_4264)
   fumarate + H+ + NADH -> NAD + succinate  (cytoplasm)
   Genes: OSM1 [YJR051W]
   Note: added after new annotation (PR #142) | rxnDirection curated (PR #227)